# De Novo Triacylglycerol Biosynthesis TG(10:0/15:0/i-22:0) (SMP0108624, PW109666)

Organism: Bos taurus
Category: Metabolic

## Summary
A triglyceride (TG, triacylglycerol, TAG, or triacylglyceride) is an ester derived from glycerol and three fatty acids. Triglycerides are the main constituents of body fat in humans and other animals, as well as vegetable fat. They are also present in the blood to enable the bidirectional transference of adipose fat and blood glucose from the liver, and are a major component of human skin oils (Wikipedia). De novo biosynthesis of triglycerides is also known as the phosphatidic acid pathway, and it is mainly associated with the liver and adipose tissue. All membrane-localized enzymes are coloured dark green in the image. First, dihydroxyacetone phosphate (or glycerone phosphate) from glycolysis is used by the cytosolic enzyme glycerol-3-phosphate dehydrogenase [NAD(+)] to synthesize sn-glycerol 3-phosphate. Second, the mitochondrial outer membrane enzyme glycerol-3-phosphate acyltransferase esterifies an acyl-group to the sn-1 position of sn-glycerol 3-phosphate to form 1-acyl-sn-glycerol 3-phosphate (lysophosphatidic acid or LPA). The next three steps are localized to the endoplasmic reticulum membrane. The enzyme 1-acyl-sn-glycerol-3-phosphate acyltransferase converts LPA into phosphatidic acid (1,2-diacyl-sn-glycerol 3-phosphate) by esterifying an acyl-group to the sn-2 position of the glycerol backbone. Next, magnesium-dependent phosphatidate phosphatase catalyzes the conversion of phosphatidic acid into diacylglycerol. Last, the enzyme diacylglycerol O-acyltransferase synthesizes triacylglycerol from diacylglycerol and a fatty acyl-CoA.

## Reactions and transport
1. NADH + Dihydroxyacetone phosphate + Hydrogen Ion => NAD + Glycerol 3-phosphate; catalyst: Glycerol-3-phosphate dehydrogenase [NAD(+)], cytoplasmic (GPD1)
2. Decanoyl-CoA + Glycerol 3-phosphate => Coenzyme A + LPA(10:0/0:0); catalyst: Dihydroxyacetone phosphate acyltransferase (GNPAT)
3. Transport: LPA(10:0/0:0) [Mitochondrial Outer Membrane] => LPA(10:0/0:0) [Endoplasmic Reticulum Membrane]
4. LPA(10:0/0:0) + Pentadecanoyl-CoA => Coenzyme A + PA(10:0/15:0); catalyst: 1-acyl-sn-glycerol-3-phosphate acyltransferase alpha (AGPAT1)
5. PA(10:0/15:0) + Water => DG(10:0/15:0/0:0) + Phosphate; catalyst: Lipin 1 (LPIN1)
6. DG(10:0/15:0/0:0) + Isodocosanoyl-CoA => Coenzyme A + TG(10:0/15:0/i-22:0); catalyst: Diacylglycerol O-acyltransferase 1 (DGAT1)

## Linked pathways
Glycolysis via Dihydroxyacetone phosphate

## Proteins
Glycerol-3-phosphate dehydrogenase [NAD(+)], cytoplasmic (GPD1, Q5EA88); Dihydroxyacetone phosphate acyltransferase (GNPAT, A4IF87); Lipin 1 (LPIN1, E1BPE8); Diacylglycerol O-acyltransferase 1 (DGAT1, Q8MK44); 1-acyl-sn-glycerol-3-phosphate acyltransferase alpha (AGPAT1, Q95JH2)

## Metabolites
Coenzyme A; DG(10:0/15:0/0:0); Decanoyl-CoA; Dihydroxyacetone phosphate; Glycerol 3-phosphate; Hydrogen Ion; Isodocosanoyl-CoA; LPA(10:0/0:0); NAD; NADH; PA(10:0/15:0); Pentadecanoyl-CoA; Phosphate; TG(10:0/15:0/i-22:0); Water